BI_AH_community (m-3-lab/giFBA): Reactions with no subsystem (part 3 of 4)
Organism: Bifidobacterium longum subsp. infantis ATCC 15697 = JCM 1222 = DSM 20088
624 reactions and 464 genes.

307. Phosphatidylserine decarboxylase (n-C12:0), EC 4.1.1.65
   phosphatidylserine (didodecanoyl, n-C12:0) + H+ => phosphatidylethanolamine (didodecanoyl, n-C12:0) + CO2  (c__AH)
   Genes: 411469.3.peg.627

308. Lysophospholipase L1 (2-acylglycerophosphotidate, n-C12:0), EC 3.1.1.5
   1-acyl-sn-glycerol 3-phosphate(2-) + H2O => laurate + Glycerol 3-phosphate + H+  (c__AH)
   Genes: 411469.3.peg.1350

309. glycerol-3-phosphate acyltransferase (C14:0), EC 2.3.1.15
   Glycerol 3-phosphate + Myristoyl-ACP (n-C14:0ACP) => 1-tetradecanoyl-sn-glycerol 3-phosphate + acyl carrier protein  (c__AH)
   Genes: 411469.3.peg.116 and 411469.3.peg.2015

310. glycerol-3-phosphate acyltransferase (C14:1), EC 2.3.1.15
   Glycerol 3-phosphate + cis-tetradec-7-enoyl-[acyl-carrier protein] (n-C14:1) => 1-tetradec-7-enoyl-sn-glycerol 3-phosphate + acyl carrier protein  (c__AH)
   Genes: 411469.3.peg.116 and 411469.3.peg.2015

311. 1-tetradec-7-enoyl-sn-glycerol 3-phosphate O-acyltransferase (n-C14:1), EC 2.3.1.51
   1-tetradec-7-enoyl-sn-glycerol 3-phosphate + cis-tetradec-7-enoyl-[acyl-carrier protein] (n-C14:1) => 1,2-ditetradec-7-enoyl-sn-glycerol 3-phosphate + acyl carrier protein  (c__AH)
   Genes: 411469.3.peg.2155

312. CDP-diacylglycerol synthetase (n-C14:1), EC 2.7.7.41
   CTP + H+ + 1,2-ditetradec-7-enoyl-sn-glycerol 3-phosphate => CDP-1,2-ditetradec-7-enoylglycerol + Diphosphate  (c__AH)
   Genes: 411469.3.peg.1092

313. Phosphatidylglycerol synthase (n-C14:1), EC 2.7.8.5
   CDP-1,2-ditetradec-7-enoylglycerol + Glycerol 3-phosphate => CMP + H+ + Phosphatidylglycerophosphate (ditetradec-7-enoyl, n-C14:1)  (c__AH)
   Genes: 411469.3.peg.1455 or 411469.3.peg.2398

314. phosphatidylglycerol phosphate phosphatase (n-C14:1), EC 3.1.3.27
   Phosphatidylglycerophosphate (ditetradec-7-enoyl, n-C14:1) + H2O => Phosphatidylglycerol (ditetradec-7-enoyl, n-C14:1) + phosphate  (c__AH)
   Genes: 411469.3.peg.1023

315. Phosphatidylserine syntase (n-C14:1), EC 2.7.8.8
   CDP-1,2-ditetradec-7-enoylglycerol + L-serine => CMP + H+ + phosphatidylserine (ditetradec-7-enoyl, n-C14:1)  (c__AH)
   Genes: 411469.3.peg.628

316. Phosphatidylserine decarboxylase (n-C14:1), EC 4.1.1.65
   phosphatidylserine (ditetradec-7-enoyl, n-C14:1) + H+ => phosphatidylethanolamine (ditetradec-7-enoyl, n-C14:1) + CO2  (c__AH)
   Genes: 411469.3.peg.627

317. Lysophospholipase L1 (2-acylglycerophosphotidate, n-C14:1), EC 3.1.1.5
   1-tetradec-7-enoyl-sn-glycerol 3-phosphate + H2O => tetradecenoate (n-C14:1) + Glycerol 3-phosphate + H+  (c__AH)
   Genes: 411469.3.peg.1350

318. glycerol-3-phosphate acyltransferase (C16:0), EC 2.3.1.15
   Glycerol 3-phosphate + Palmitoyl-ACP (n-C16:0ACP) => 1-hexadecanoyl-sn-glycerol 3-phosphate + acyl carrier protein  (c__AH)
   Genes: 411469.3.peg.116 and 411469.3.peg.2015

319. palmitoyl-1-acylglycerol-3-phosphate O-acyltransferase, EC 2.3.1.51
   1-hexadecanoyl-sn-glycerol 3-phosphate + Palmitoyl-CoA (n-C16:0CoA) => 1,2-dihexadecanoyl-sn-glycerol 3-phosphate + CoA  (c__AH)
   Genes: 411469.3.peg.2155

320. CDP-diacylglycerol synthetase (n-C16:0), EC 2.7.7.41
   CTP + H+ + 1,2-dihexadecanoyl-sn-glycerol 3-phosphate => CDP-1,2-dihexadecanoylglycerol + Diphosphate  (c__AH)
   Genes: 411469.3.peg.1092

321. Phosphatidylglycerol synthase (n-C16:0), EC 2.7.8.5
   CDP-1,2-dihexadecanoylglycerol + Glycerol 3-phosphate => CMP + H+ + Phosphatidylglycerophosphate (dihexadecanoyl, n-C16:0)  (c__AH)
   Genes: 411469.3.peg.1455 or 411469.3.peg.2398

322. phosphatidylglycerol phosphate phosphatase (n-C16:0), EC 3.1.3.27
   Phosphatidylglycerophosphate (dihexadecanoyl, n-C16:0) + H2O => Phosphatidylglycerol (dihexadecanoyl, n-C16:0) + phosphate  (c__AH)
   Genes: 411469.3.peg.1023

323. Phosphatidylserine syntase (n-C16:0), EC 2.7.8.8
   CDP-1,2-dihexadecanoylglycerol + L-serine => CMP + H+ + phosphatidylserine (dihexadecanoyl, n-C16:0)  (c__AH)
   Genes: 411469.3.peg.628

324. Phosphatidylserine decarboxylase (n-C16:0), EC 4.1.1.65
   phosphatidylserine (dihexadecanoyl, n-C16:0) + H+ => phosphatidylethanolamine (dihexadecanoyl, n-C16:0) + CO2  (c__AH)
   Genes: 411469.3.peg.627

325. 1-hexadecanoyl-sn-glycerol 3-phosphate O-acyltransferase (n-C16:0), EC 2.3.1.51
   1-hexadecanoyl-sn-glycerol 3-phosphate + Palmitoyl-ACP (n-C16:0ACP) => acyl carrier protein + 1,2-dihexadecanoyl-sn-glycerol 3-phosphate  (c__AH)
   Genes: 411469.3.peg.2155

326. Hexadecanoyl(palmitoyl)-glycerol-3-phosphate O-acyltransferase
   Glycerol 3-phosphate + fa6coa,Iso-C16:0 CoA Isohexadecanoyl-CoA <=> 1-hexadecanoyl-sn-glycerol 3-phosphate + CoA  (c__AH)
   Genes: 411469.3.peg.116 and 411469.3.peg.2015

327. Lysophospholipase L1 (2-acylglycerophosphotidate, n-C16:0), EC 3.1.1.5
   1-hexadecanoyl-sn-glycerol 3-phosphate + H2O => Glycerol 3-phosphate + H+ + Hexadecanoate (n-C16:0)  (c__AH)
   Genes: 411469.3.peg.1350

328. glycerol-3-phosphate acyltransferase (C16:1), EC 2.3.1.15
   Glycerol 3-phosphate + cis-hexadec-9-enoyl-[acyl-carrier protein] (n-C16:1) => 1-hexadec-9-enoyl-sn-glycerol 3-phosphate + acyl carrier protein  (c__AH)
   Genes: 411469.3.peg.116 and 411469.3.peg.2015

329. 1-hexadec-7-enoyl-sn-glycerol 3-phosphate O-acyltransferase (n-C16:1), EC 2.3.1.51
   1-hexadec-9-enoyl-sn-glycerol 3-phosphate + cis-hexadec-9-enoyl-[acyl-carrier protein] (n-C16:1) => 1,2-dihexadec-9-enoyl-sn-glycerol 3-phosphate + acyl carrier protein  (c__AH)
   Genes: 411469.3.peg.2155

330. CDP-diacylglycerol synthetase (n-C16:1), EC 2.7.7.41
   CTP + H+ + 1,2-dihexadec-9-enoyl-sn-glycerol 3-phosphate => CDP-1,2-dihexadec-9-enoylglycerol + Diphosphate  (c__AH)
   Genes: 411469.3.peg.1092

331. Phosphatidylglycerol synthase (n-C16:1), EC 2.7.8.5
   CDP-1,2-dihexadec-9-enoylglycerol + Glycerol 3-phosphate => CMP + H+ + Phosphatidylglycerophosphate (dihexadec-9-enoyl, n-C16:1)  (c__AH)
   Genes: 411469.3.peg.1455 or 411469.3.peg.2398

332. phosphatidylglycerol phosphate phosphatase (n-C16:1), EC 3.1.3.27
   Phosphatidylglycerophosphate (dihexadec-9-enoyl, n-C16:1) + H2O => Phosphatidylglycerol (dihexadec-9-enoyl, n-C16:1) + phosphate  (c__AH)
   Genes: 411469.3.peg.1023

333. Phosphatidylserine syntase (n-C16:1), EC 2.7.8.8
   CDP-1,2-dihexadec-9-enoylglycerol + L-serine => CMP + H+ + phosphatidylserine (dihexadec-9-enoyl, n-C16:1)  (c__AH)
   Genes: 411469.3.peg.628

334. Phosphatidylserine decarboxylase (n-C16:1), EC 4.1.1.65
   phosphatidylserine (dihexadec-9-enoyl, n-C16:1) + H+ => phosphatidylethanolamine (dihexadec-9enoyl, n-C16:1) + CO2  (c__AH)
   Genes: 411469.3.peg.627

335. Lysophospholipase L1 (2-acylglycerophosphotidate, n-C16:1), EC 3.1.1.5
   1-hexadec-9-enoyl-sn-glycerol 3-phosphate + H2O => Glycerol 3-phosphate + H+ + Hexadecenoate (n-C16:1)  (c__AH)
   Genes: 411469.3.peg.1350

336. glycerol-3-phosphate acyltransferase (C18:0), EC 2.3.1.15
   Glycerol 3-phosphate + Octadecanoyl-ACP (n-C18:0ACP) => 1-octadecanoyl-sn-glycerol 3-phosphate + acyl carrier protein  (c__AH)
   Genes: 411469.3.peg.116 and 411469.3.peg.2015

337. stearoyl-1-acylglycerol-3-phosphate O-acyltransferase, EC 2.3.1.51
   1-octadecanoyl-sn-glycerol 3-phosphate + Stearoyl-CoA (n-C18:0CoA) => 1,2-dioctadecanoyl-sn-glycerol 3-phosphate + CoA  (c__AH)
   Genes: 411469.3.peg.2155

338. CDP-diacylglycerol synthetase (n-C18:0), EC 2.7.7.41
   CTP + H+ + 1,2-dioctadecanoyl-sn-glycerol 3-phosphate => CDP-1,2-dioctadecanoylglycerol + Diphosphate  (c__AH)
   Genes: 411469.3.peg.1092

339. Phosphatidylglycerol synthase (n-C18:0), EC 2.7.8.5
   CDP-1,2-dioctadecanoylglycerol + Glycerol 3-phosphate => CMP + H+ + Phosphatidylglycerophosphate (dioctadecanoyl, n-C18:0)  (c__AH)
   Genes: 411469.3.peg.1455 or 411469.3.peg.2398

340. phosphatidylglycerol phosphate phosphatase (n-C18:0), EC 3.1.3.27
   Phosphatidylglycerophosphate (dioctadecanoyl, n-C18:0) + H2O => Phosphatidylglycerol (dioctadecanoyl, n-C18:0) + phosphate  (c__AH)
   Genes: 411469.3.peg.1023

341. Phosphatidylserine syntase (n-C18:0), EC 2.7.8.8
   CDP-1,2-dioctadecanoylglycerol + L-serine => CMP + H+ + phosphatidylserine (dioctadecanoyl, n-C18:0)  (c__AH)
   Genes: 411469.3.peg.628

342. Phosphatidylserine decarboxylase (n-C18:0), EC 4.1.1.65
   phosphatidylserine (dioctadecanoyl, n-C18:0) + H+ => phosphatidylethanolamine (dioctadecanoyl, n-C18:0) + CO2  (c__AH)
   Genes: 411469.3.peg.627

343. 1-octadecanoyl-sn-glycerol 3-phosphate O-acyltransferase (n-C18:0), EC 2.3.1.51
   Octadecanoyl-ACP (n-C18:0ACP) + 1-octadecanoyl-sn-glycerol 3-phosphate => acyl carrier protein + 1,2-dioctadecanoyl-sn-glycerol 3-phosphate  (c__AH)
   Genes: 411469.3.peg.2155

344. Lysophospholipase L1 (2-acylglycerophosphotidate, n-C18:0), EC 3.1.1.5
   1-octadecanoyl-sn-glycerol 3-phosphate + H2O => Glycerol 3-phosphate + H+ + octadecanoate (n-C18:0)  (c__AH)
   Genes: 411469.3.peg.1350

345. glycerol-3-phosphate acyltransferase (C18:1), EC 2.3.1.15
   Glycerol 3-phosphate + cis-octadec-11-enoyl-[acyl-carrier protein] (n-C18:1) => 1-octadec-11-enoyl-sn-glycerol 3-phosphate + acyl carrier protein  (c__AH)
   Genes: 411469.3.peg.116 and 411469.3.peg.2015

346. 1-octadec-7-enoyl-sn-glycerol 3-phosphate O-acyltransferase (n-C18:1), EC 2.3.1.51
   1-octadec-11-enoyl-sn-glycerol 3-phosphate + cis-octadec-11-enoyl-[acyl-carrier protein] (n-C18:1) => 1,2-dioctadec-11-enoyl-sn-glycerol 3-phosphate + acyl carrier protein  (c__AH)
   Genes: 411469.3.peg.2155

347. CDP-diacylglycerol synthetase (n-C18:1), EC 2.7.7.41
   CTP + H+ + 1,2-dioctadec-11-enoyl-sn-glycerol 3-phosphate => CDP-1,2-dioctadec-11-enoylglycerol + Diphosphate  (c__AH)
   Genes: 411469.3.peg.1092

348. Phosphatidylglycerol synthase (n-C18:1), EC 2.7.8.5
   CDP-1,2-dioctadec-11-enoylglycerol + Glycerol 3-phosphate => CMP + H+ + Phosphatidylglycerophosphate (dioctadec-11-enoyl, n-C18:1)  (c__AH)
   Genes: 411469.3.peg.1455 or 411469.3.peg.2398

349. phosphatidylglycerol phosphate phosphatase (n-C18:1), EC 3.1.3.27
   Phosphatidylglycerophosphate (dioctadec-11-enoyl, n-C18:1) + H2O => Phosphatidylglycerol (dioctadec-11-enoyl, n-C18:1) + phosphate  (c__AH)
   Genes: 411469.3.peg.1023

350. Phosphatidylserine syntase (n-C18:1), EC 2.7.8.8
   CDP-1,2-dioctadec-11-enoylglycerol + L-serine => CMP + H+ + phosphatidylserine (dioctadec-11-enoyl, n-C18:1)  (c__AH)
   Genes: 411469.3.peg.628

351. Phosphatidylserine decarboxylase (n-C18:1), EC 4.1.1.65
   phosphatidylserine (dioctadec-11-enoyl, n-C18:1) + H+ => phosphatidylethanolamine (dioctadec-11-enoyl, n-C18:1) + CO2  (c__AH)
   Genes: 411469.3.peg.627

352. Lysophospholipase L1 (2-acylglycerophosphotidate, n-C18:1), EC 3.1.1.5
   1-octadec-11-enoyl-sn-glycerol 3-phosphate + H2O => Glycerol 3-phosphate + H+ + octadecenoate (n-C18:1)  (c__AH)
   Genes: 411469.3.peg.1350

353. anteisopentadecanoyl-glycerol-3-phosphate O-acyltransferase, EC 2.3.1.15
   fa4coa,Anteiso-C15:0 CoA Anteisopentadecanoyl-CoA + Glycerol 3-phosphate + H+ => 1-anteisopentadecanoyl-sn-glycerol 3-phosphate (12-methyl-tetradecanoyl, anteiso-C15) + CoA  (c__AH)
   Genes: 411469.3.peg.116 and 411469.3.peg.2015

354. anteisopentadecanoyl-1-acylglycerol-3-phosphate O-acyltransferase, EC 2.3.1.51
   1-anteisopentadecanoyl-sn-glycerol 3-phosphate (12-methyl-tetradecanoyl, anteiso-C15) + fa4coa,Anteiso-C15:0 CoA Anteisopentadecanoyl-CoA => 1,2-dianteisopentadecanoyl-sn-glycerol 3-phosphate (12-methyl-tetradecanoyl, anteiso-C15) + CoA + H+  (c__AH)
   Genes: 411469.3.peg.2155

355. anteisopentadecanoyl-phosphatidate cytidylyltransferase, EC 2.7.7.41
   CTP + H+ + 1,2-dianteisopentadecanoyl-sn-glycerol 3-phosphate (12-methyl-tetradecanoyl, anteiso-C15) => CDP-1,2-dianteisopentadecanoylglycerol (12-methyl-tetradecanoyl, anteiso-C15) + Diphosphate  (c__AH)
   Genes: 411469.3.peg.1092

356. anteisopentadecanoyl-CDPdiacylglycerolsn-glycerol-3-phosphate 3-phosphatidyltransferase, EC 2.7.8.5
   CDP-1,2-dianteisopentadecanoylglycerol (12-methyl-tetradecanoyl, anteiso-C15) + Glycerol 3-phosphate => CMP + H+ + Phosphatidylglycerophosphate (12-methyl-tetradecanoyl, anteiso-C15)  (c__AH)
   Genes: 411469.3.peg.1455 or 411469.3.peg.2398

357. anteisopentadecanoyl-Phosphatidylglycerophosphate phosphohydrolase, EC 3.1.3.27
   Phosphatidylglycerophosphate (12-methyl-tetradecanoyl, anteiso-C15) + H2O => Phosphatidylglycerol (12-methyl-tetradecanoyl, anteiso-C15) + phosphate  (c__AH)
   Genes: 411469.3.peg.1023

358. anteisopentadecanoyl-CDPdiacylglycerol-serine O-phosphatidyltransferase, EC 2.7.8.8
   CDP-1,2-dianteisopentadecanoylglycerol (12-methyl-tetradecanoyl, anteiso-C15) + L-serine => CMP + H+ + Phosphatidylserine (12-methyl-tetradecanoyl, anteiso-C15)  (c__AH)
   Genes: 411469.3.peg.628

359. anteisopentadecanoyl-phosphatidylserine decarboxylase, EC 4.1.1.65
   Phosphatidylserine (12-methyl-tetradecanoyl, anteiso-C15) + H+ => Phosphatidylethanolamine (12-methyl-tetradecanoyl, anteiso-C15) + CO2  (c__AH)
   Genes: 411469.3.peg.627

360. anteisoheptadecanoyl-glycerol-3-phosphate O-acyltransferase, EC 2.3.1.15
   fa12coa,Anteiso-C17:0 CoA Anteisoheptadecanoyl-CoA + Glycerol 3-phosphate => 1-anteisoheptadecanoyl-sn-glycerol 3-phosphate (14-methyl-hexadecanoyl, anteiso-C17) + CoA  (c__AH)
   Genes: 411469.3.peg.116 and 411469.3.peg.2015

361. anteisoheptadecanoyl-1-acylglycerol-3-phosphate O-acyltransferase, EC 2.3.1.51
   1-anteisoheptadecanoyl-sn-glycerol 3-phosphate (14-methyl-hexadecanoyl, anteiso-C17) + fa12coa,Anteiso-C17:0 CoA Anteisoheptadecanoyl-CoA => 1,2-dianteisoheptadecanoyl-sn-glycerol 3-phosphate (14-methyl-hexadecanoyl, anteiso-C17) + CoA  (c__AH)
   Genes: 411469.3.peg.2155

362. anteisoheptadecanoyl-phosphatidate cytidylyltransferase, EC 2.7.7.41
   CTP + H+ + 1,2-dianteisoheptadecanoyl-sn-glycerol 3-phosphate (14-methyl-hexadecanoyl, anteiso-C17) => CDP-1,2-dianteisoheptadecanoylglycerol (14-methyl-hexadecanoyl, anteiso-C17) + Diphosphate  (c__AH)
   Genes: 411469.3.peg.1092

363. anteisoheptadecanoyl-CDPdiacylglycerolsn-glycerol-3-phosphate 3-phosphatidyltransferase, EC 2.7.8.5
   CDP-1,2-dianteisoheptadecanoylglycerol (14-methyl-hexadecanoyl, anteiso-C17) + Glycerol 3-phosphate => CMP + H+ + Phosphatidylglycerophosphate (14-methyl-hexadecanoyl, anteiso-C17)  (c__AH)
   Genes: 411469.3.peg.1455 or 411469.3.peg.2398

364. anteisoheptadecanoyl-Phosphatidylglycerophosphate phosphohydrolase, EC 3.1.3.27
   Phosphatidylglycerophosphate (14-methyl-hexadecanoyl, anteiso-C17) + H2O => Phosphatidylglycerol (14-methyl-hexadecanoyl, anteiso-C17) + phosphate  (c__AH)
   Genes: 411469.3.peg.1023

365. anteisoheptadecanoyl-CDPdiacylglycerol-serine O-phosphatidyltransferase, EC 2.7.8.8
   CDP-1,2-dianteisoheptadecanoylglycerol (14-methyl-hexadecanoyl, anteiso-C17) + L-serine => CMP + H+ + Phosphatidylserine (14-methyl-hexadecanoyl, anteiso-C17)  (c__AH)
   Genes: 411469.3.peg.628

366. anteisoheptadecanoyl-phosphatidylserine decarboxylase, EC 4.1.1.65
   Phosphatidylserine (14-methyl-hexadecanoyl, anteiso-C17) + H+ => Phosphatidylethanolamine (14-methyl-hexadecanoyl, anteiso-C17) + CO2  (c__AH)
   Genes: 411469.3.peg.627

367. isotetradecanoyl-glycerol-3-phosphate O-acyltransferase, EC 2.3.1.15
   Glycerol 3-phosphate + H+ + fa1coa,Iso-C14:0 CoA Isotetradecanoyl-CoA => 1-isotetradecanoyl-sn-glycerol 3-phosphate (12-methyl-tridecanoyl, iso-C14) + CoA  (c__AH)
   Genes: 411469.3.peg.116 and 411469.3.peg.2015

368. isotetradecanoyl-1-acylglycerol-3-phosphate O-acyltransferase, EC 2.3.1.51
   1-isotetradecanoyl-sn-glycerol 3-phosphate (12-methyl-tridecanoyl, iso-C14) + fa1coa,Iso-C14:0 CoA Isotetradecanoyl-CoA => 1,2-diisotetradecanoyl-sn-glycerol 3-phosphate (12-methyl-tridecanoyl, iso-C14) + CoA + H+  (c__AH)
   Genes: 411469.3.peg.2155

369. isotetradecanoyl-phosphatidate cytidylyltransferase, EC 2.7.7.41
   CTP + H+ + 1,2-diisotetradecanoyl-sn-glycerol 3-phosphate (12-methyl-tridecanoyl, iso-C14) => CDP-1,2-diisotetradecanoylglycerol (12-methyl-tridecanoyl, iso-C14) + Diphosphate  (c__AH)
   Genes: 411469.3.peg.1092

370. isotetradecanoyl-CDPdiacylglycerolsn-glycerol-3-phosphate 3-phosphatidyltransferase, EC 2.7.8.5
   CDP-1,2-diisotetradecanoylglycerol (12-methyl-tridecanoyl, iso-C14) + Glycerol 3-phosphate => CMP + H+ + Phosphatidylglycerophosphate (12-methyltridecanoyl, iso-C14)  (c__AH)
   Genes: 411469.3.peg.1455 or 411469.3.peg.2398

371. isotetradecanoyl-Phosphatidylglycerophosphate phosphohydrolase, EC 3.1.3.27
   Phosphatidylglycerophosphate (12-methyltridecanoyl, iso-C14) + H2O => Phosphatidylglycerol (12-methyltridecanoyl, iso-C14) + phosphate  (c__AH)
   Genes: 411469.3.peg.1023

372. isotetradecanoyl-CDPdiacylglycerol-serine O-phosphatidyltransferase, EC 2.7.8.8
   CDP-1,2-diisotetradecanoylglycerol (12-methyl-tridecanoyl, iso-C14) + L-serine => CMP + H+ + Phosphatidylserine (12-methyl-tridecanoyl, iso-C14)  (c__AH)
   Genes: 411469.3.peg.628

373. isotetradecanoyl-phosphatidylserine decarboxylase, EC 4.1.1.65
   Phosphatidylserine (12-methyl-tridecanoyl, iso-C14) + H+ => Phosphatidylethanolamine (12-methyl-tridecanoyl, iso-C14) + CO2  (c__AH)
   Genes: 411469.3.peg.627

374. isopentadecanoyl-glycerol-3-phosphate O-acyltransferase, EC 2.3.1.15
   Glycerol 3-phosphate + H+ + fa3coa,Iso-C15:0 CoA Isopentadecanoyl-CoA => 1-isopentadecanoyl-sn-glycerol 3-phosphate (13-methyl-tetradecanoyl, iso-C15) + CoA  (c__AH)
   Genes: 411469.3.peg.116 and 411469.3.peg.2015

375. isopentadecanoyl-1-acylglycerol-3-phosphate O-acyltransferase, EC 2.3.1.51
   1-isopentadecanoyl-sn-glycerol 3-phosphate (13-methyl-tetradecanoyl, iso-C15) + fa3coa,Iso-C15:0 CoA Isopentadecanoyl-CoA => 1,2-diisopentadecanoyl-sn-glycerol 3-phosphate (13-methyl-tetradecanoyl, iso-C15) + CoA + H+  (c__AH)
   Genes: 411469.3.peg.2155

376. isopentadecanoyl-phosphatidate cytidylyltransferase, EC 2.7.7.41
   CTP + H+ + 1,2-diisopentadecanoyl-sn-glycerol 3-phosphate (13-methyl-tetradecanoyl, iso-C15) => CDP-1,2-diisopentadecanoylglycerol (13-methyl-tetradecanoyl, iso-C15) + Diphosphate  (c__AH)
   Genes: 411469.3.peg.1092

377. isopentadecanoyl-CDPdiacylglycerolsn-glycerol-3-phosphate 3-phosphatidyltransferase, EC 2.7.8.5
   CDP-1,2-diisopentadecanoylglycerol (13-methyl-tetradecanoyl, iso-C15) + Glycerol 3-phosphate => CMP + H+ + Phosphatidylglycerophosphate (13-methyltetradecanoyl, iso-C15)  (c__AH)
   Genes: 411469.3.peg.1455 or 411469.3.peg.2398

378. isopentadecanoyl-Phosphatidylglycerophosphate phosphohydrolase, EC 3.1.3.27
   Phosphatidylglycerophosphate (13-methyltetradecanoyl, iso-C15) + H2O => Phosphatidylglycerol (13-methyltetradecanoyl, iso-C15) + phosphate  (c__AH)
   Genes: 411469.3.peg.1023

379. isopentadecanoyl-CDPdiacylglycerol-serine O-phosphatidyltransferase, EC 2.7.8.8
   CDP-1,2-diisopentadecanoylglycerol (13-methyl-tetradecanoyl, iso-C15) + L-serine => CMP + H+ + Phosphatidylserine (13-methyl-tetradecanoyl, iso-C15)  (c__AH)
   Genes: 411469.3.peg.628

380. isopentadecanoyl-phosphatidylserine decarboxylase, EC 4.1.1.65
   Phosphatidylserine (13-methyl-tetradecanoyl, iso-C15) + H+ => Phosphatidylethanolamine (13-methyl-tetradecanoyl, iso-C15) + CO2  (c__AH)
   Genes: 411469.3.peg.627

381. isohexadecanoyl-glycerol-3-phosphate O-acyltransferase, EC 2.3.1.15
   Glycerol 3-phosphate + H+ + fa6coa,Iso-C16:0 CoA Isohexadecanoyl-CoA => 1-isohexadecanoyl-sn-glycerol 3-phosphate (14-methyl-pentadecanoyl, iso-C16) + CoA  (c__AH)
   Genes: 411469.3.peg.116 and 411469.3.peg.2015

382. isohexadecanoyl-1-acylglycerol-3-phosphate O-acyltransferase, EC 2.3.1.51
   1-isohexadecanoyl-sn-glycerol 3-phosphate (14-methyl-pentadecanoyl, iso-C16) + fa6coa,Iso-C16:0 CoA Isohexadecanoyl-CoA => 1,2-diisohexadecanoyl-sn-glycerol 3-phosphate (14-methyl-pentadecanoyl, iso-C16) + CoA + H+  (c__AH)
   Genes: 411469.3.peg.2155

383. isohexadecanoyl-phosphatidate cytidylyltransferase, EC 2.7.7.41
   CTP + H+ + 1,2-diisohexadecanoyl-sn-glycerol 3-phosphate (14-methyl-pentadecanoyl, iso-C16) => CDP-1,2-diisohexadecanoylglycerol (14-methyl-pentadecanoyl, iso-C16) + Diphosphate  (c__AH)
   Genes: 411469.3.peg.1092

384. isohexadecanoyl-CDPdiacylglycerolsn-glycerol-3-phosphate 3-phosphatidyltransferase, EC 2.7.8.5
   CDP-1,2-diisohexadecanoylglycerol (14-methyl-pentadecanoyl, iso-C16) + Glycerol 3-phosphate => CMP + H+ + Phosphatidylglycerophosphate (14-methylpentadecanoyl, iso-C16)  (c__AH)
   Genes: 411469.3.peg.1455 or 411469.3.peg.2398

385. isohexadecanoyl-Phosphatidylglycerophosphate phosphohydrolase, EC 3.1.3.27
   Phosphatidylglycerophosphate (14-methylpentadecanoyl, iso-C16) + H2O => Phosphatidylglycerol (14-methylpentadecanoyl, iso-C16) + phosphate  (c__AH)
   Genes: 411469.3.peg.1023

386. isohexadecanoyl-CDPdiacylglycerol-serine O-phosphatidyltransferase, EC 2.7.8.8
   CDP-1,2-diisohexadecanoylglycerol (14-methyl-pentadecanoyl, iso-C16) + L-serine => CMP + H+ + Phosphatidylserine (14-methyl-pentadecanoyl, iso-C16)  (c__AH)
   Genes: 411469.3.peg.628

387. isohexadecanoyl-phosphatidylserine decarboxylase, EC 4.1.1.65
   Phosphatidylserine (14-methyl-pentadecanoyl, iso-C16) + H+ => Phosphatidylethanolamine (14-methyl-pentadecanoyl, iso-C16) + CO2  (c__AH)
   Genes: 411469.3.peg.627

388. isoheptadecanoyl-glycerol-3-phosphate O-acyltransferase, EC 2.3.1.15
   Glycerol 3-phosphate + fa11coa, Iso-C17:0 CoA Isoheptadecanoyl-CoA => 1-isoheptadecanoyl-sn-glycerol 3-phosphate (15-methyl-hexadecanoyl, iso-C17) + CoA  (c__AH)
   Genes: 411469.3.peg.116 and 411469.3.peg.2015

389. isoheptadecanoyl-1-acylglycerol-3-phosphate O-acyltransferase, EC 2.3.1.51
   1-isoheptadecanoyl-sn-glycerol 3-phosphate (15-methyl-hexadecanoyl, iso-C17) + fa11coa, Iso-C17:0 CoA Isoheptadecanoyl-CoA => 1,2-diisoheptadecanoyl-sn-glycerol 3-phosphate (15-methyl-hexadecanoyl, iso-C17) + CoA  (c__AH)
   Genes: 411469.3.peg.2155

390. isoheptadecanoyl-phosphatidate cytidylyltransferase, EC 2.7.7.41
   CTP + H+ + 1,2-diisoheptadecanoyl-sn-glycerol 3-phosphate (15-methyl-hexadecanoyl, iso-C17) => CDP-1,2-diisoheptadecanoylglycerol (15-methyl-hexadecanoyl, iso-C17) + Diphosphate  (c__AH)
   Genes: 411469.3.peg.1092

391. isoheptadecanoyl-CDPdiacylglycerolsn-glycerol-3-phosphate 3-phosphatidyltransferase, EC 2.7.8.5
   CDP-1,2-diisoheptadecanoylglycerol (15-methyl-hexadecanoyl, iso-C17) + Glycerol 3-phosphate => CMP + H+ + Phosphatidylglycerophosphate (15-methyl-hexadecanoyl, iso-C17)  (c__AH)
   Genes: 411469.3.peg.1455 or 411469.3.peg.2398

392. isoheptadecanoyl-Phosphatidylglycerophosphate phosphohydrolase, EC 3.1.3.27
   Phosphatidylglycerophosphate (15-methyl-hexadecanoyl, iso-C17) + H2O => Phosphatidylglycerol (15-methyl-hexadecanoyl, iso-C17) + phosphate  (c__AH)
   Genes: 411469.3.peg.1023

393. isoheptadecanoyl-CDPdiacylglycerol-serine O-phosphatidyltransferase, EC 2.7.8.8
   CDP-1,2-diisoheptadecanoylglycerol (15-methyl-hexadecanoyl, iso-C17) + L-serine => CMP + H+ + Phosphatidylserine (15-methyl-hexadecanoyl, iso-C17)  (c__AH)
   Genes: 411469.3.peg.628

394. isoheptadecanoyl-phosphatidylserine decarboxylase, EC 4.1.1.65
   Phosphatidylserine (15-methyl-hexadecanoyl, iso-C17) + H+ => Phosphatidylethanolamine (15-methyl-hexadecanoyl, iso-C17) + CO2  (c__AH)
   Genes: 411469.3.peg.627

395. C181 Fatty Acid Activation, EC 6.2.1.3
   octadecenoate (n-C18:1) + ATP + CoA => Octadecenoyl-CoA (n-C18:1CoA) + AMP + Diphosphate  (c__AH)
   Genes: 411469.3.peg.1032 or 411469.3.peg.273

396. Fatty-Acid- Coenzyme A Ligase (Hexadecenoate)
   Hexadecenoate (n-C16:1) + ATP + CoA <=> Hexadecenoyl-CoA (n-C16:1CoA) + AMP + Diphosphate  (c__AH)
   Genes: 411469.3.peg.1032 or 411469.3.peg.273

397. fatty-acid--CoA ligase (ISO14), EC 6.2.1.3
   Fatty acid (Iso-C14:0) + ATP + CoA <=> AMP + fa1coa,Iso-C14:0 CoA Isotetradecanoyl-CoA + Diphosphate  (c__AH)
   Genes: 411469.3.peg.1032 or 411469.3.peg.273

398. fatty-acid--CoA ligase (ISO15), EC 6.2.1.3
   Fatty acid (Iso-C15:0) + ATP + CoA <=> AMP + fa3coa,Iso-C15:0 CoA Isopentadecanoyl-CoA + Diphosphate  (c__AH)
   Genes: 411469.3.peg.1032 or 411469.3.peg.273

399. fatty-acid--CoA ligase (ISO17), EC 6.2.1.3
   Fatty acid (Iso-C17:0) + ATP + CoA <=> AMP + fa11coa, Iso-C17:0 CoA Isoheptadecanoyl-CoA + Diphosphate  (c__AH)
   Genes: 411469.3.peg.1032 or 411469.3.peg.273

400. fatty-acid--CoA ligase (ISO16), EC 6.2.1.3
   Fatty acid (iso-C16:0) + ATP + CoA <=> AMP + fa6coa,Iso-C16:0 CoA Isohexadecanoyl-CoA + Diphosphate  (c__AH)
   Genes: 411469.3.peg.1032 or 411469.3.peg.273

401. fatty-acid--CoA ligase (ANTEISO15), EC 6.2.1.3
   Fatty acid (Anteiso-C15:0) + ATP + CoA <=> fa4coa,Anteiso-C15:0 CoA Anteisopentadecanoyl-CoA + AMP + Diphosphate  (c__AH)
   Genes: 411469.3.peg.1032 or 411469.3.peg.273

402. fatty-acid--CoA ligase (ANTEISO17), EC 6.2.1.3
   Fatty acid (Anteiso-C17:0) + ATP + CoA <=> fa12coa,Anteiso-C17:0 CoA Anteisoheptadecanoyl-CoA + AMP + Diphosphate  (c__AH)
   Genes: 411469.3.peg.1032 or 411469.3.peg.273

403. 10-methyl-dodecanoyl-ACPmalonyl-[acyl-carrier-protein] C-acyltransferase (decarboxylating), EC 2.3.1.41
   10-methyl-dodecanoyl-ACP + H+ + Malonyl-[acyl-carrier protein] => 12-methyl-3-oxo-tetra-decanoyl-ACP + acyl carrier protein + CO2  (c__AH)
   Genes: 411469.3.peg.1950 and 411469.3.peg.1955

404. 12-methyl-3-oxo-tetra-decanoyl-ACPNADP+ oxidoreductase, EC 1.1.1.100
   12-methyl-3-oxo-tetra-decanoyl-ACP + H+ + NADPH <=> 12-methyl-3-hydroxy-tetra-decanoyl-ACP + NADP+  (c__AH)
   Genes: 411469.3.peg.1581 or 411469.3.peg.1764 or 411469.3.peg.1954 or 411469.3.peg.56

405. 12-methyl-3-hydroxy-tetra-decanoyl-ACP hydro-lyase, EC 4.2.1.59
   12-methyl-3-hydroxy-tetra-decanoyl-ACP => 12-methyl-trans-tetra-dec-2-enoyl-ACP + H2O  (c__AH)
   Genes: 411469.3.peg.1957

406. 11-methyl-dodecanoyl-ACPmalonyl-[acyl-carrier-protein] C-acyltransferase (decarboxylating), EC 2.3.1.41
   11-methyl-dodecanoyl-ACP + H+ + Malonyl-[acyl-carrier protein] => 13-methyl-3-oxo-tetra-decanoyl-ACP + acyl carrier protein + CO2  (c__AH)
   Genes: 411469.3.peg.1950 and 411469.3.peg.1955

407. 13-methyl-3-oxo-tetra-decanoyl-ACPNADP+ oxidoreductase, EC 1.1.1.100
   13-methyl-3-oxo-tetra-decanoyl-ACP + H+ + NADPH <=> 13-methyl-3-hydroxy-tetra-decanoyl-ACP + NADP+  (c__AH)
   Genes: 411469.3.peg.1581 or 411469.3.peg.1764 or 411469.3.peg.1954 or 411469.3.peg.56

408. 13-methyl-3-hydroxy-tetra-decanoyl-ACP hydro-lyase, EC 4.2.1.59
   13-methyl-3-hydroxy-tetra-decanoyl-ACP => 13-methyl-trans-tetra-dec-2-enoyl-ACP + H2O  (c__AH)
   Genes: 411469.3.peg.1957

409. 12-methyl-tridecanoyl-ACPmalonyl-[acyl-carrier-protein] C-acyltransferase (decarboxylating), EC 2.3.1.41
   12-methyl-tridecanoyl-ACP + H+ + Malonyl-[acyl-carrier protein] => 14-methyl-3-oxo-pentadecanoyl-ACP + acyl carrier protein + CO2  (c__AH)
   Genes: 411469.3.peg.1950 and 411469.3.peg.1955

410. 14-methyl-3-oxo-pentadecanoyl-ACPNADP+ oxidoreductase, EC 1.1.1.100
   14-methyl-3-oxo-pentadecanoyl-ACP + H+ + NADPH <=> 14-methyl-3-hydroxy-pentadecanoyl-ACP + NADP+  (c__AH)
   Genes: 411469.3.peg.1581 or 411469.3.peg.1764 or 411469.3.peg.1954 or 411469.3.peg.56

411. 14-methyl-3-hydroxy-pentadecanoyl-ACP hydro-lyase, EC 4.2.1.59
   14-methyl-3-hydroxy-pentadecanoyl-ACP => 14-methyl-trans-pentadec-2-enoyl-ACP + H2O  (c__AH)
   Genes: 411469.3.peg.1957

412. 12-methyl-tetra-decanoyl-ACPmalonyl-[acyl-carrier-protein] C-acyltransferase (decarboxylating), EC 2.3.1.41
   12-methyl-tetra-decanoyl-ACP + H+ + Malonyl-[acyl-carrier protein] => 14-methyl-3-oxo-hexa-decanoyl-ACP + acyl carrier protein + CO2  (c__AH)
   Genes: 411469.3.peg.1950 and 411469.3.peg.1955

413. 14-methyl-3-oxo-hexa-decanoyl-ACPNADP+ oxidoreductase, EC 1.1.1.100
   14-methyl-3-oxo-hexa-decanoyl-ACP + H+ + NADPH <=> 14-methyl-3-hydroxy-hexa-decanoyl-ACP + NADP+  (c__AH)
   Genes: 411469.3.peg.1581 or 411469.3.peg.1764 or 411469.3.peg.1954 or 411469.3.peg.56

414. 14-methyl-3-hydroxy-hexa-decanoyl-ACP hydro-lyase, EC 4.2.1.59
   14-methyl-3-hydroxy-hexa-decanoyl-ACP => 14-methyl-trans-hexa-dec-2-enoyl-ACP + H2O  (c__AH)
   Genes: 411469.3.peg.1957

415. 13-methyl-tetra-decanoyl-ACPmalonyl-[acyl-carrier-protein] C-acyltransferase (decarboxylating), EC 2.3.1.41
   13-methyl-tetra-decanoyl-ACP + H+ + Malonyl-[acyl-carrier protein] => 15-methyl-3-oxo-hexa-decanoyl-ACP + acyl carrier protein + CO2  (c__AH)
   Genes: 411469.3.peg.1950 and 411469.3.peg.1955

416. 15-methyl-3-oxo-hexa-decanoyl-ACPNADP+ oxidoreductase, EC 1.1.1.100
   15-methyl-3-oxo-hexa-decanoyl-ACP + H+ + NADPH <=> 15-methyl-3-hydroxy-hexa-decanoyl-ACP + NADP+  (c__AH)
   Genes: 411469.3.peg.1581 or 411469.3.peg.1764 or 411469.3.peg.1954 or 411469.3.peg.56

417. 15-methyl-3-hydroxy-hexa-decanoyl-ACP hydro-lyase, EC 4.2.1.59
   15-methyl-3-hydroxy-hexa-decanoyl-ACP => 15-methyl-trans-hexa-dec-2-enoyl-ACP + H2O  (c__AH)
   Genes: 411469.3.peg.1957

418. 3-oxoacyl-[acyl-carrier-protein] synthase (n-C18:0), EC 2.3.1.41
   Palmitoyl-ACP (n-C16:0ACP) + H+ + Malonyl-[acyl-carrier protein] => 3-Oxooctadecanoyl-[acyl-carrier protein] + acyl carrier protein + CO2  (c__AH)
   Genes: 411469.3.peg.1950 and 411469.3.peg.1955

419. 3-oxoacyl-[acyl-carrier-protein] reductase (n-C18:0), EC 1.1.1.100
   3-Oxooctadecanoyl-[acyl-carrier protein] + H+ + NADPH <=> (R)-3-Hydroxyoctadecanoyl-[acyl-carrier protein] + NADP+  (c__AH)
   Genes: 411469.3.peg.1581 or 411469.3.peg.1764 or 411469.3.peg.1954 or 411469.3.peg.56

420. 3-hydroxyacyl-[acyl-carrier-protein] dehydratase (n-C18:0), EC 4.2.1.59
   (R)-3-Hydroxyoctadecanoyl-[acyl-carrier protein] => trans-octadec-2-enoyl-[acyl-carrier protein] + H2O  (c__AH)
   Genes: 411469.3.peg.1957

421. 4-methyl-pentanoyl-ACPmalonyl-[acyl-carrier-protein] C-acyltransferase (decarboxylating), EC 2.3.1.41
   4-methyl-pentanoyl-ACP + H+ + Malonyl-[acyl-carrier protein] => 6-methyl-3-oxo-heptanoyl-ACP + acyl carrier protein + CO2  (c__AH)
   Genes: 411469.3.peg.1950 and 411469.3.peg.1955

422. 6-methyl-3-oxo-heptanoyl-ACPNADP+ oxidoreductase, EC 1.1.1.100
   6-methyl-3-oxo-heptanoyl-ACP + H+ + NADPH <=> 6-methyl-3-hydroxy-heptanoyl-ACP + NADP+  (c__AH)
   Genes: 411469.3.peg.1581 or 411469.3.peg.1764 or 411469.3.peg.1954 or 411469.3.peg.56

423. 6-methyl-3-hydroxy-heptanoyl-ACP hydro-lyase, EC 4.2.1.59
   6-methyl-3-hydroxy-heptanoyl-ACP => 6-methyl-trans-hept-2-enoyl-ACP + H2O  (c__AH)
   Genes: 411469.3.peg.1957

424. 4-methyl-hexanoyl-ACPmalonyl-[acyl-carrier-protein] C-acyltransferase (decarboxylating), EC 2.3.1.41
   4-methyl-hexanoyl-ACP + H+ + Malonyl-[acyl-carrier protein] => 6-methyl-3-oxo-octanoyl-ACP + acyl carrier protein + CO2  (c__AH)
   Genes: 411469.3.peg.1950 and 411469.3.peg.1955

425. 6-methyl-3-oxo-octanoyl-ACPNADP+ oxidoreductase, EC 1.1.1.100
   6-methyl-3-oxo-octanoyl-ACP + H+ + NADPH <=> 6-methyl-3-hydroxy-octanoyl-ACP + NADP+  (c__AH)
   Genes: 411469.3.peg.1581 or 411469.3.peg.1764 or 411469.3.peg.1954 or 411469.3.peg.56

426. 6-methyl-3-hydroxy-octanoyl-ACP hydro-lyase, EC 4.2.1.59
   6-methyl-3-hydroxy-octanoyl-ACP => 6-methyl-trans-oct-2-enoyl-ACP + H2O  (c__AH)
   Genes: 411469.3.peg.1957

427. 5-methyl-hexanoyl-ACPmalonyl-[acyl-carrier-protein] C-acyltransferase (decarboxylating), EC 2.3.1.41
   5-methyl-hexanoyl-ACP + H+ + Malonyl-[acyl-carrier protein] => 7-methyl-3-oxo-octanoyl-ACP + acyl carrier protein + CO2  (c__AH)
   Genes: 411469.3.peg.1950 and 411469.3.peg.1955

428. 7-methyl-3-oxo-octanoyl-ACPNADP+ oxidoreductase, EC 1.1.1.100
   7-methyl-3-oxo-octanoyl-ACP + H+ + NADPH <=> 7-methyl-3-hydroxy-octanoyl-ACP + NADP+  (c__AH)
   Genes: 411469.3.peg.1581 or 411469.3.peg.1764 or 411469.3.peg.1954 or 411469.3.peg.56

429. 7-methyl-3-hydroxy-octanoyl-ACP hydro-lyase, EC 4.2.1.59
   7-methyl-3-hydroxy-octanoyl-ACP => 7-methyl-trans-oct-2-enoyl-ACP + H2O  (c__AH)
   Genes: 411469.3.peg.1957

430. 6-methyl-heptanoyl-ACPmalonyl-[acyl-carrier-protein] C-acyltransferase (decarboxylating), EC 2.3.1.41
   6-methyl-heptanoyl-ACP + H+ + Malonyl-[acyl-carrier protein] => 8-methyl-3-oxo-nonanoyl-ACP + acyl carrier protein + CO2  (c__AH)
   Genes: 411469.3.peg.1950 and 411469.3.peg.1955

431. 8-methyl-3-oxo-nonanoyl-ACPNADP+ oxidoreductase, EC 1.1.1.100
   8-methyl-3-oxo-nonanoyl-ACP + H+ + NADPH <=> 8-methyl-3-hydroxy-nonanoyl-ACP + NADP+  (c__AH)
   Genes: 411469.3.peg.1581 or 411469.3.peg.1764 or 411469.3.peg.1954 or 411469.3.peg.56

432. 8-methyl-3-hydroxy-nonanoyl-ACP hydro-lyase, EC 4.2.1.59
   8-methyl-3-hydroxy-nonanoyl-ACP => 8-methyl-trans-non-2-enoyl-ACP + H2O  (c__AH)
   Genes: 411469.3.peg.1957

433. 6-methyl-octanoyl-ACPmalonyl-[acyl-carrier-protein] C-acyltransferase (decarboxylating), EC 2.3.1.41
   6-methyl-octanoyl-ACP + H+ + Malonyl-[acyl-carrier protein] => 8-methyl-3-oxo-decanoyl-ACP + acyl carrier protein + CO2  (c__AH)
   Genes: 411469.3.peg.1950 and 411469.3.peg.1955

434. 8-methyl-3-oxo-decanoyl-ACPNADP+ oxidoreductase, EC 1.1.1.100
   8-methyl-3-oxo-decanoyl-ACP + H+ + NADPH <=> 8-methyl-3-hydroxy-decanoyl-ACP + NADP+  (c__AH)
   Genes: 411469.3.peg.1581 or 411469.3.peg.1764 or 411469.3.peg.1954 or 411469.3.peg.56

435. 8-methyl-3-hydroxy-decanoyl-ACP hydro-lyase, EC 4.2.1.59
   8-methyl-3-hydroxy-decanoyl-ACP => 8-methyl-trans-dec-2-enoyl-ACP + H2O  (c__AH)
   Genes: 411469.3.peg.1957

436. 7-methyl-octanoyl-ACPmalonyl-[acyl-carrier-protein] C-acyltransferase (decarboxylating), EC 2.3.1.41
   7-methyl-octanoyl-ACP + H+ + Malonyl-[acyl-carrier protein] => 9-methyl-3-oxo-decanoyl-ACP + acyl carrier protein + CO2  (c__AH)
   Genes: 411469.3.peg.1950 and 411469.3.peg.1955

437. 9-methyl-3-oxo-decanoyl-ACPNADP+ oxidoreductase, EC 1.1.1.100
   9-methyl-3-oxo-decanoyl-ACP + H+ + NADPH <=> 9-methyl-3-hydroxy-decanoyl-ACP + NADP+  (c__AH)
   Genes: 411469.3.peg.1581 or 411469.3.peg.1764 or 411469.3.peg.1954 or 411469.3.peg.56

438. 9-methyl-3-hydroxy-decanoyl-ACP hydro-lyase, EC 4.2.1.59
   9-methyl-3-hydroxy-decanoyl-ACP => 9-methyl-trans-dec-2-enoyl-ACP + H2O  (c__AH)
   Genes: 411469.3.peg.1957

439. 8-methyl-decanoyl-ACPmalonyl-[acyl-carrier-protein] C-acyltransferase (decarboxylating), EC 2.3.1.41
   8-methyl-decanoyl-ACP + H+ + Malonyl-[acyl-carrier protein] => 10-methyl-3-oxo-dodecanoyl-ACP + acyl carrier protein + CO2  (c__AH)
   Genes: 411469.3.peg.1950 and 411469.3.peg.1955

440. 10-methyl-3-oxo-dodecanoyl-ACPNADP+ oxidoreductase, EC 1.1.1.100
   10-methyl-3-oxo-dodecanoyl-ACP + H+ + NADPH <=> 10-methyl-3-hydroxy-dodecanoyl-ACP + NADP+  (c__AH)
   Genes: 411469.3.peg.1581 or 411469.3.peg.1764 or 411469.3.peg.1954 or 411469.3.peg.56

441. 10-methyl-3-hydroxy-dodecanoyl-ACP hydro-lyase, EC 4.2.1.59
   10-methyl-3-hydroxy-dodecanoyl-ACP => 10-methyl-trans-dodec-2-enoyl-ACP + H2O  (c__AH)
   Genes: 411469.3.peg.1957

442. 8-methyl-nonanoyl-ACPmalonyl-[acyl-carrier-protein] C-acyltransferase (decarboxylating), EC 2.3.1.41
   8-methyl-nonanoyl-ACP + H+ + Malonyl-[acyl-carrier protein] => 10-methyl-3-oxo-undecanoyl-ACP + acyl carrier protein + CO2  (c__AH)
   Genes: 411469.3.peg.1950 and 411469.3.peg.1955

443. 10-methyl-3-oxo-undecanoyl-ACPNADP+ oxidoreductase, EC 1.1.1.100
   10-methyl-3-oxo-undecanoyl-ACP + H+ + NADPH <=> 10-methyl-3-hydroxy-undecanoyl-ACP + NADP+  (c__AH)
   Genes: 411469.3.peg.1581 or 411469.3.peg.1764 or 411469.3.peg.1954 or 411469.3.peg.56

444. 10-methyl-3-hydroxy-undecanoyl-ACP hydro-lyase, EC 4.2.1.59
   10-methyl-3-hydroxy-undecanoyl-ACP => 10-methyl-trans-undec-2-enoyl-ACP + H2O  (c__AH)
   Genes: 411469.3.peg.1957

445. 9-methyl-decanoyl-ACPmalonyl-[acyl-carrier-protein] C-acyltransferase (decarboxylating), EC 2.3.1.41
   9-methyl-decanoyl-ACP + H+ + Malonyl-[acyl-carrier protein] => 11-methyl-3-oxo-dodecanoyl-ACP + acyl carrier protein + CO2  (c__AH)
   Genes: 411469.3.peg.1950 and 411469.3.peg.1955

446. 11-methyl-3-oxo-dodecanoyl-ACPNADP+ oxidoreductase, EC 1.1.1.100
   11-methyl-3-oxo-dodecanoyl-ACP + H+ + NADPH <=> 11-methyl-3-hydroxy-dodecanoyl-ACP + NADP+  (c__AH)
   Genes: 411469.3.peg.1581 or 411469.3.peg.1764 or 411469.3.peg.1954 or 411469.3.peg.56

447. 11-methyl-3-hydroxy-dodecanoyl-ACP hydro-lyase, EC 4.2.1.59
   11-methyl-3-hydroxy-dodecanoyl-ACP => 11-methyl-trans-dodec-2-enoyl-ACP + H2O  (c__AH)
   Genes: 411469.3.peg.1957

448. acyl-CoA dehydrogenase (butanoyl-CoA)
   crotonoyl-CoA(4-) + H+ + NADH => Butanoyl-CoA + NAD+  (c__AH)
   Genes: 411469.3.peg.1733 or 411469.3.peg.63

449. Butyryl-CoA:acetate CoA-transferase, EC 2.8.3.8
   Acetate + Butanoyl-CoA => Butyrate + Acetyl-CoA  (c__AH)

450. Acetyl-CoA:carbon-dioxide ligase (ADP-forming), EC 6.4.1.2
   Carboxybiotin-carboxyl-carrier protein + Acetyl-CoA => Holocarboxylase (biotin covalent bound to Lys residue of apoC) + Malonyl-CoA  (c__AH)
   Genes: (411469.3.peg.1959 and 411469.3.peg.2324) or 411469.3.peg.2324